One subsystem of Proteus mirabilis ATCC 35198 (AlGepe/BioDataAnalysis), a genome-scale metabolic model of Proteus penneri ATCC 35198: 24 reactions and 32 genes.

1. aconitase, EC 4.2.1.3
   Citrate ⇌ Isocitrate  (cytosol)
   Genes: (g.1703.peg.4335 or g.1703.peg.4253 or g.1703.peg.4019) and unknown gene and g.1703.peg.4253 and unknown gene and (g.1703.peg.3872 or g.1703.peg.3103)

2. aconitase (half-reaction B, Isocitrate hydro-lyase), EC 4.2.1.3
   H2O + cis-Aconitate ⇌ Isocitrate  (cytosol)
   Genes: g.1703.peg.4335 or g.1703.peg.4253 or g.1703.peg.4019 or (g.1703.peg.4253 and (g.1703.peg.3872 or g.1703.peg.3103))

3. Isocitrate lyase, EC 4.1.3.1
   Isocitrate → glyoxylate + Succinate  (cytosol)
   Genes: g.1703.peg.2237 or g.1703.peg.2567

4. succinate dehydrogenase, EC 1.3.5.2
   FAD + Succinate ⇌ Fumarate + FADH2  (cytosol)
   Genes: g.1703.peg.3936 or g.1703.peg.3101 or ((g.1703.peg.1058 or g.1703.peg.3636) and unknown gene and (g.1703.peg.1309 or g.1703.peg.3762)) or g.1703.peg.1373 or g.1703.peg.1549

5. fumarate reductase, EC 1.3.99.1
   Fumarate + Menaquinol 8 → Menaquinone 8 + Succinate  (cytosol)
   Genes: g.1703.peg.1309 or g.1703.peg.3762 or (unknown gene and g.1703.peg.3936 and g.1703.peg.1373 and g.1703.peg.1549 and unknown gene and g.1703.peg.3101) or ((g.1703.peg.3762 or g.1703.peg.1309) and (g.1703.peg.1058 or g.1703.peg.3636))

6. Malate dehydrogenase (menaquinone 8 as acceptor), EC 1.1.5.4
   Menaquinone 8 + (S)-malate(2-) → Oxaloacetate + Menaquinol 8  (cytosol)
   Genes: g.1703.peg.3645

7. malate dehydrogenase, EC 1.1.1.37
   NAD+ + (S)-malate(2-) ⇌ H+ + NADH + Oxaloacetate  (cytosol)
   Genes: g.1703.peg.1622 or g.1703.peg.1622

8. Oxaloacetate synthase, reversible, EC 2.3.3.1, 2.3.3.3, 4.1.3.7
   H+ + CoA + Citrate ⇌ H2O + Acetyl-CoA + Oxaloacetate  (cytosol)
   Genes: g.1703.peg.3282 or g.1703.peg.4185

9. phosphoenolpyruvate carboxykinase, EC 4.1.1.49
   ATP + Oxaloacetate → CO2 + ADP + Phosphoenolpyruvate  (cytosol)
   Genes: g.1703.peg.927

10. ITP oxaloacetate carboxy lyase adding ITP phosphoenolpyruvate forming, irreversible
   Oxaloacetate + ITP(3-) → CO2 + Phosphoenolpyruvate + IDP(3-)  (cytosol)
   Genes: g.1703.peg.162 or g.1703.peg.260

11. succinate dehydrogenase (irreversible), EC 1.3.5.2
   Ubiquinone-8 + Succinate → Fumarate + Ubiquinol-8  (cytosol)
   Genes: g.1703.peg.1309 or g.1703.peg.3762 or (unknown gene and g.1703.peg.3936 and g.1703.peg.1373 and g.1703.peg.1549 and unknown gene and g.1703.peg.3101) or ((g.1703.peg.3636 or g.1703.peg.1058) and (g.1703.peg.1309 or g.1703.peg.3762))

12. fumarate reductase, EC 1.3.99.1
   Fumarate + 2-Demethylmenaquinol 8 → 2-Demethylmenaquinone 8 + Succinate  (cytosol)
   Genes: g.1703.peg.3762 or g.1703.peg.1309 or (g.1703.peg.1373 and g.1703.peg.3936 and unknown genes and g.1703.peg.3101 and g.1703.peg.1549) or ((g.1703.peg.1058 or g.1703.peg.3636) and (g.1703.peg.1309 or g.1703.peg.3762))

13. succinyl-CoA synthetase (ADP-forming), EC 6.2.1.5
   CoA + ATP + Succinate ⇌ phosphate + ADP + Succinyl-CoA  (cytosol)
   Genes: g.1703.peg.3302 and g.1703.peg.3694

14. succinyl-CoA:enzyme N6-(dihydrolipoyl)lysine S-succinyltransferase, irreversible
   Succinyl-CoA + dihydrolipoamide → CoA + S-Succinyldihydrolipoamide  (cytosol)
   Genes: g.1703.peg.3440 or g.1703.peg.3708

15. 3-Carboxy-1-hydroxypropyl-ThPP:lipoamide, EC 1.2.4.2
   lipoamide + 3-Carboxy-1-hydroxypropyl-ThPP ⇌ Thiamine diphosphate + S-Succinyldihydrolipoamide  (cytosol)
   Genes: g.1703.peg.3292

16. 2-oxoglutarate dehydrogenase, EC 1.2.4.2
   H+ + Thiamine diphosphate + 2-Oxoglutarate ⇌ 3-Carboxy-1-hydroxypropyl-ThPP + CO2  (cytosol)
   Genes: g.1703.peg.3292

17. fumarase, EC 4.2.1.2
   H2O + Fumarate ⇌ (S)-malate(2-)  (cytosol)
   Genes: g.1703.peg.3037

18. Malate dehydrogenase (ubiquinone 8 as acceptor), EC 1.1.5.4
   Ubiquinone-8 + (S)-malate(2-) → Oxaloacetate + Ubiquinol-8  (cytosol)
   Genes: g.1703.peg.3645

19. malic enzyme (NAD), EC 1.1.1.38
   NAD+ + (S)-malate(2-) → NADH + CO2 + pyruvate  (cytosol)
   Genes: g.1703.peg.3535 or g.1703.peg.3488 or g.1703.peg.3335

20. (S)-Malate:FAD oxidoreductase, irreversible
   FAD + (S)-malate(2-) → Oxaloacetate + FADH2  (cytosol)
   Genes: g.1703.peg.3645

21. fumarate reductase, EC 1.3.99.1
   Fumarate + Ubiquinol-8 → Ubiquinone-8 + Succinate  (cytosol)

22. aconitase (half-reaction A, Citrate hydro-lyase), EC 4.2.1.3
   Citrate ⇌ H2O + cis-Aconitate  (cytosol)
   Genes: g.1703.peg.4019 or g.1703.peg.4335 or g.1703.peg.4253 or ((g.1703.peg.3872 or g.1703.peg.3103) and g.1703.peg.4253)

23. Citrate lyase, EC 4.1.3.6
   Citrate → acetate + Oxaloacetate  (cytosol)
   Genes: g.1703.peg.2665

24. succinate dehyrdogenase, EC 1.3.99.1
   Ubiquinone-8 + FADH2 ⇌ Ubiquinol-8 + FAD  (cytosol)
   Genes: ((g.1703.peg.3636 or g.1703.peg.1058) and (g.1703.peg.3762 or g.1703.peg.1309)) or g.1703.peg.3936 or g.1703.peg.3101

Genes: g.1703.peg.3292, g.1703.peg.4335, g.1703.peg.4253, g.1703.peg.4019, g.1703.peg.3872, g.1703.peg.3103, g.1703.peg.2665, g.1703.peg.1309, g.1703.peg.3762, g.1703.peg.3936, g.1703.peg.1373, g.1703.peg.1549, g.1703.peg.3101, g.1703.peg.1058, g.1703.peg.3636, g.1703.peg.3037, g.1703.peg.2237, g.1703.peg.2567, g.1703.peg.1622, g.1703.peg.3645, g.1703.peg.3535, g.1703.peg.3488, g.1703.peg.3335, g.1703.peg.3282, g.1703.peg.4185, g.1703.peg.3302, g.1703.peg.3694, g.1703.peg.927, g.1703.peg.162, g.1703.peg.260, g.1703.peg.3440, g.1703.peg.3708

Subsystem: Citric acid cycle